One subsystem of GCA_000026225.1 (dienerlab/2026_strain_course), a genome-scale metabolic model of an organism or community that the file does not name: 5 reactions and 2 genes.

1. ATP:cobinamide Cobeta-adenosyltransferase, EC 2.5.1.17
   ATP + Cobinamide <=> Triphosphate + Adenosyl cobinamide  (cytosol)
   Genes: CU928158_2_1591 or CU928158_2_1911

2. ATP:cob(I)yrinic acid-a,c-diamide Cobeta-adenosyltransferase, EC 2.5.1.17
   ATP + Cob(I)yrinate diamide <=> Triphosphate + Adenosyl cobyrinate diamide  (cytosol)
   Genes: CU928158_2_1591 or CU928158_2_1911

3. ATP:cob(I)alamin Co-beta-adenosyltransferase, EC 2.5.1.17
   ATP + Cbl <=> Triphosphate + Calomide  (cytosol)
   Genes: CU928158_2_1591 or CU928158_2_1911

4. cob(I)alamin adenosyltransferase, EC 2.5.1.17
   H2O + ATP + Cbl => PPi + Phosphate + H+ + Calomide  (cytosol)
   Genes: CU928158_2_1591 or CU928158_2_1911

5. cob(II)yrinic acid-a,c-diamide:FMN oxidoreductase, EC 2.5.1.17
   FMNH2 + 2 Cob(II)yrinate diamide <=> 3 H+ + FMN + 2 Cob(I)yrinate diamide  (cytosol)
   Genes: CU928158_2_1591 or CU928158_2_1911

Subsystem: adenosylcobinamideGDP salvage from cobinamide II